gluconeogenesis I in an organism or community that the file does not name
Subsystem of Mada85 (Talon-Jost/SynCom), a genome-scale metabolic model of an organism or community that the file does not name. It holds 21 reactions and 12 genes.

1. (S)-malate:NAD+ oxidoreductase (decarboxylating) (rxn00159_c0), EC 1.1.1.38
   NAD + L-Malate -> CO2 + Pyruvate + NADH  (cytosol)
   Genes: gnl_DSMZ_unitig_0_quiver_consensus_146075_147256 or gnl_DSMZ_unitig_0_quiver_consensus_779870_780994

2. (S)-Malate:NADP+ oxidoreductase(oxaloacetate-decarboxylating) (rxn00161_c0), EC 1.1.1.40
   NADP + L-Malate -> CO2 + Pyruvate + NADPH  (cytosol)
   Genes: gnl_DSMZ_unitig_0_quiver_consensus_146075_147256 or gnl_DSMZ_unitig_0_quiver_consensus_779870_780994

3. (S)-malate:NAD+ oxidoreductase (rxn00248_c0), EC 1.1.1.37
   NAD + L-Malate <-> H+ + NADH + Oxaloacetate  (cytosol)
   Genes: gnl_DSMZ_unitig_0_quiver_consensus_2477618_2478604

4. oxaloacetate carboxy-lyase (pyruvate-forming) (rxn00162_c0), EC 1.1.1.38
   H+ + Oxaloacetate -> CO2 + Pyruvate  (cytosol)
   Genes: gnl_DSMZ_unitig_0_quiver_consensus_1970391_1973759 or gnl_DSMZ_unitig_0_quiver_consensus_146075_147256 or gnl_DSMZ_unitig_0_quiver_consensus_779870_780994

5. 2-phospho-D-glycerate hydro-lyase (phosphoenolpyruvate-forming) (rxn00459_c0), EC 4.2.1.11
   2-Phospho-D-glycerate <-> H2O + Phosphoenolpyruvate  (cytosol)
   Genes: gnl_DSMZ_unitig_0_quiver_consensus_2580372_2579101

6. D-Fructose-1,6-bisphosphate 1-phosphohydrolase (rxn00549_c0), EC 3.1.3.11
   H2O + D-fructose-1,6-bisphosphate -> Phosphate + D-fructose-6-phosphate  (cytosol)
   Genes: gnl_DSMZ_unitig_0_quiver_consensus_603768_602806

7. D-glucose-6-phosphate aldose-ketose-isomerase (rxn00558_c0), EC 5.3.1.9
   D-glucose-6-phosphate <-> D-fructose-6-phosphate  (cytosol)

8. beta-D-Glucose 6-phosphate ketol-isomerase (rxn02380_c0), EC 5.3.1.9
   beta-D-Glucose 6-phosphate <-> D-fructose-6-phosphate  (cytosol)

9. D-fructose-1,6-bisphosphate D-glyceraldehyde-3-phosphate-lyase (glycerone-phosphate-forming) (rxn00786_c0), EC 4.1.2.13, 4.1.2.7
   D-fructose-1,6-bisphosphate <-> Glycerone-phosphate + Glyceraldehyde3-phosphate  (cytosol)
   Genes: gnl_DSMZ_unitig_0_quiver_consensus_216934_217911

10. D-glyceraldehyde-3-phosphate aldose-ketose-isomerase (rxn00747_c0), EC 5.3.1.1
   Glyceraldehyde3-phosphate <-> Glycerone-phosphate  (cytosol)
   Genes: gnl_DSMZ_unitig_0_quiver_consensus_1727496_1726726

11. Sedoheptulose 1,7-bisphosphate D-glyceraldehyde-3-phosphate-lyase (rxn01334_c0), EC 4.1.2.13, 4.1.2.7
   Sedoheptulose 1,7-bisphosphate <-> Glycerone-phosphate + D-Erythrose4-phosphate  (cytosol)
   Genes: gnl_DSMZ_unitig_0_quiver_consensus_216934_217911

12. D-Fructose 1-phosphate D-glyceraldehyde-3-phosphate-lyase (rxn01870_c0), EC 4.1.2.13, 4.1.2.7
   D-fructose-1-phosphate <-> Glycerone-phosphate + D-Glyceraldehyde  (cytosol)
   Genes: gnl_DSMZ_unitig_0_quiver_consensus_216934_217911

13. beta-D-fructose-1,6-bisphosphate D-glyceraldehyde-3-phosphate-lyase (glycerone-phosphate-forming) (rxn15116_c0), EC 4.1.2.13, 4.1.2.7
   1,6-di-O-phosphonato-beta-D-fructofuranose <-> Glycerone-phosphate + Glyceraldehyde3-phosphate  (cytosol)
   Genes: gnl_DSMZ_unitig_0_quiver_consensus_216934_217911

14. D-Glyceraldehyde-3-phosphate:NAD+ oxidoreductase(phosphorylating) (rxn00781_c0), EC 1.2.1.12
   Phosphate + NAD + Glyceraldehyde3-phosphate <-> H+ + NADH + 1,3-Bisphospho-D-glycerate  (cytosol)
   Genes: gnl_DSMZ_unitig_0_quiver_consensus_1729758_1728790 or gnl_DSMZ_unitig_0_quiver_consensus_3072905_3071508

15. ATP:3-phospho-D-glycerate 1-phosphotransferase (rxn01100_c0), EC 2.7.2.3
   ATP + 3-Phosphoglycerate <-> ADP + 1,3-Bisphospho-D-glycerate  (cytosol)
   Genes: gnl_DSMZ_unitig_0_quiver_consensus_1728688_1727522

16. 2-Phospho-D-glycerate 2,3-phosphomutase (rxn01106_c0), EC 5.4.2.11, 3.1.3.13
   2-Phospho-D-glycerate <-> 3-Phosphoglycerate  (cytosol)
   Genes: gnl_DSMZ_unitig_0_quiver_consensus_308473_309195

17. alpha-D-Glucose 6-phosphate ketol-isomerase (rxn01977_c0), EC 5.3.1.9
   D-glucose-6-phosphate <-> beta-D-Glucose 6-phosphate  (cytosol)

18. 3-Phospho-D-erythronate hydro-lyase (rxn02936_c0), EC 4.2.1.11
   3-Phospho-D-erythronate <-> H2O + Phosphoenol-4-deoxy-3-tetrulosonate  (cytosol)
   Genes: gnl_DSMZ_unitig_0_quiver_consensus_2580372_2579101

19. alpha-D-Glucose 6-phosphate ketol-isomerase (rxn15364_c0), EC 5.3.1.9
   6-O-phosphonato-alpha-D-glucopyranose <-> 6-O-phosphonato-beta-D-fructofuranose  (cytosol)

20. beta-D-Fructose 1,6-bisphosphate 1-phosphohydrolase (rxn15494_c0), EC 3.1.3.11
   H2O + 1,6-di-O-phosphonato-beta-D-fructofuranose -> Phosphate + 6-O-phosphonato-beta-D-fructofuranose  (cytosol)
   Genes: gnl_DSMZ_unitig_0_quiver_consensus_603768_602806

21. Fructose-bisphosphatase (rxn33589_c0), EC 3.1.3.11
   H2O + 1,6-di-O-phosphonato-beta-D-fructofuranose -> Phosphate + D-fructose-6-phosphate  (cytosol)
   Genes: gnl_DSMZ_unitig_0_quiver_consensus_603768_602806

Genes: gnl_DSMZ_unitig_0_quiver_consensus_146075_147256, gnl_DSMZ_unitig_0_quiver_consensus_779870_780994, gnl_DSMZ_unitig_0_quiver_consensus_1970391_1973759, gnl_DSMZ_unitig_0_quiver_consensus_2477618_2478604, gnl_DSMZ_unitig_0_quiver_consensus_2580372_2579101, gnl_DSMZ_unitig_0_quiver_consensus_603768_602806, gnl_DSMZ_unitig_0_quiver_consensus_1727496_1726726, gnl_DSMZ_unitig_0_quiver_consensus_1729758_1728790, gnl_DSMZ_unitig_0_quiver_consensus_3072905_3071508, gnl_DSMZ_unitig_0_quiver_consensus_216934_217911, gnl_DSMZ_unitig_0_quiver_consensus_1728688_1727522, gnl_DSMZ_unitig_0_quiver_consensus_308473_309195